De Novo Triacylglycerol Biosynthesis TG(21:0/i-13:0/12:0) (SMP0141778)

Organism: Mus musculus
Category: Metabolite Pathway / Metabolic

Reactions among these elements:
1. Dihydroxyacetone phosphate + NADH => Glycerol 3-phosphate + NAD; catalyst: Glycerol-3-phosphate dehydrogenase [NAD(+)], cytoplasmic (Gpd1)
2. Heneicosanoyl-CoA + Glycerol 3-phosphate => Coenzyme A + LysoPA(21:0/0:0); catalyst: Glycerol-3-phosphate acyltransferase (Gpam)
3. LysoPA(21:0/0:0) + Isotridecanoyl-CoA => Coenzyme A + PA(21:0/i-13:0); catalyst: 1-Acyl-sn-glycerol-3-phosphate acyltransferase (Agpat2)
4. PA(21:0/i-13:0) + Water => DG(21:0/i-13:0/0:0) + Phosphate; catalyst: Phosphatidate phosphatase (Lpin1)
5. DG(21:0/i-13:0/0:0) + Lauroyl-CoA => TG(21:0/i-13:0/12:0) + Coenzyme A; catalyst: Diacylglycerol O-acyltransferase

Proteins:
Glycerol-3-phosphate dehydrogenase [NAD(+)], cytoplasmic (Gpd1, P13707); Glycerol-3-phosphate dehydrogenase [NAD(+)], cytoplasmic (Gpd1, Q5DTS5); Glycerol-3-phosphate acyltransferase; 1-acyl-sn-glycerol-3-phosphate acyltransferase

Genes in the diagram:
Gpam, Agpat1, Lpin1, Dgat1

Metabolites:
Coenzyme A; DG(21:0/i-13:0/0:0); Dihydroxyacetone phosphate; Glycerol 3-phosphate; Heneicosanoyl-CoA; Hydrogen Ion; Isotridecanoyl-CoA; Lauroyl-CoA; LysoPA(21:0/0:0); NAD; NADH; PA(21:0/i-13:0); Phosphate; TG(21:0/i-13:0/12:0); Water

Description:
A triglyceride (TG, triacylglycerol, TAG, or triacylglyceride) is an ester derived from glycerol and three fatty acids. Triglycerides are the main constituents of body fat in humans and other animals, as well as vegetable fat. They are also present in the blood to enable the bidirectional transference of adipose fat and blood glucose from the liver, and are a major component of human skin oils. (Wikipedia) De novo biosynthesis of triglycerides is also known as the phosphatidic acid pathway, and it is mainly associated with the liver and adipose tissue. All membrane-localized enzymes are coloured dark green in the image. First, dihydroxyacetone phosphate (or glycerone phosphate) from glycolysis is used by the cytosolic enzyme glycerol-3-phosphate dehydrogenase [NAD(+)] to synthesize sn-glycerol 3-phosphate. Second, the mitochondrial outer membrane enzyme glycerol-3-phosphate acyltransferase esterifies an acyl-group to the sn-1 position of sn-glycerol 3-phosphate to form 1-acyl-sn-glycerol 3-phosphate (lysophosphatidic acid or LPA). The next three steps are localized to the endoplasmic reticulum membrane. The enzyme 1-acyl-sn-glycerol-3-phosphate acyltransferase converts LPA into phosphatidic acid (1,2-diacyl-sn-glycerol 3-phosphate) by esterifying an acyl-group to the sn-2 position of the glycerol backbone. Next, magnesium-dependent phosphatidate phosphatase catalyzes the conversion of phosphatidic acid into diacylglycerol. Last, the enzyme diacylglycerol O-acyltransferase synthesizes triacylglycerol from diacylglycerol and a fatty acyl-CoA.

References:
PMID 3027100, PMID 3755721, PMID 3015943, PMID 1721057, PMID 16682971, PMID 16141072, PMID 9299423, PMID 14656967, PMID 15367102, PMID 11792863, PMID 11138012, PMID 9789033